One subsystem of L_lactis_NZ9000 (DriesClose/Validation-PaRMMoSaHN), a genome-scale metabolic model of an organism or community that the file does not name: 8 reactions and 7 genes.

1. L-Glutamine amidohydrolase, EC 3.5.1.38, 3.5.1.2
   H2O + L-Glutamine → L-Glutamate + NH3  (cytosol)
   Genes: KDHFCO_05095 and KDHFCO_06765

2. ATP:L-glutamate 5-phosphotransferase, EC 2.7.2.11
   ATP + L-Glutamate ⇌ ADP + L-Glutamyl 5-phosphate  (cytosol)
   Genes: KDHFCO_04635

3. L-glutamate-5-semialdehyde:NADP+ 5-oxidoreductase (phosphorylating), EC 1.2.1.41
   H+ + NADPH + L-Glutamyl 5-phosphate → Phosphate + NADP + L-Glutamate5-semialdehyde  (cytosol)
   Genes: KDHFCO_04640

4. L-glutamate 5-semialdehyde dehydratase (spontaneous)
   L-Glutamate5-semialdehyde → H2O + H+ + 1-Pyrroline-5-carboxylate  (cytosol)

5. Carbamoyl-phosphate:L-ornithine carbamoyltransferase, EC 2.1.3.3
   Carbamoylphosphate + Ornithine → Phosphate + H+ + Citrulline  (cytosol)
   Genes: KDHFCO_09115 or KDHFCO_12000

6. D-Glutamine amidohydrolase, EC 3.5.1.38, 3.5.1.2
   H2O + D-Glutamine → NH3 + D-Glutamate  (cytosol)
   Genes: KDHFCO_05095 and KDHFCO_06765

7. (S)-4-Amino-5-oxopentanoate:NADP+ 5-oxidoreductase, EC 1.2.1.41
   NADPH + L-Glutamyl 1-phosphate → Phosphate + NADP + L-Glutamate1-semialdehyde  (cytosol)
   Genes: KDHFCO_04640

8. proline oxidase, EC 1.5.1.2
   L-Proline + Ubiquinone-8 → H+ + 1-Pyrroline-5-carboxylate + Ubiquinol-8  (cytosol)
   Genes: KDHFCO_10730

Subsystem: L-citrulline biosynthesis